Organism: Homo sapiens
Category: Metabolite Pathway / Metabolic

Description
A triglyceride (TG, triacylglycerol, TAG, or triacylglyceride) is an ester derived from glycerol and three fatty acids. Triglycerides are the main constituents of body fat in humans and other animals, as well as vegetable fat. They are also present in the blood to enable the bidirectional transference of adipose fat and blood glucose from the liver, and are a major component of human skin oils. (Wikipedia) De novo biosynthesis of triglycerides is also known as the phosphatidic acid pathway, and it is mainly associated with the liver and adipose tissue. All membrane-localized enzymes are coloured dark green in the image. First, dihydroxyacetone phosphate (or glycerone phosphate) from glycolysis is used by the cytosolic enzyme glycerol-3-phosphate dehydrogenase [NAD(+)] to synthesize sn-glycerol 3-phosphate. Second, the mitochondrial outer membrane enzyme glycerol-3-phosphate acyltransferase esterifies an acyl-group to the sn-1 position of sn-glycerol 3-phosphate to form 1-acyl-sn-glycerol 3-phosphate (lysophosphatidic acid or LPA). The next three steps are localized to the endoplasmic reticulum membrane. The enzyme 1-acyl-sn-glycerol-3-phosphate acyltransferase converts LPA into phosphatidic acid (1,2-diacyl-sn-glycerol 3-phosphate) by esterifying an acyl-group to the sn-2 position of the glycerol backbone. Next, magnesium-dependent phosphatidate phosphatase catalyzes the conversion of phosphatidic acid into diacylglycerol. Last, the enzyme diacylglycerol O-acyltransferase synthesizes triacylglycerol from diacylglycerol and a fatty acyl-CoA.

Reactions and transport
1. NADH + Dihydroxyacetone phosphate + Hydrogen Ion => NAD + Glycerol 3-phosphate; catalysed by Glycerol-3-phosphate dehydrogenase [NAD(+)], cytoplasmic (GPD1)
2. Pentadecanoyl-CoA + Glycerol 3-phosphate => Coenzyme A + LPA(15:0/0:0); catalysed by Glycerol-3-phosphate acyltransferase 1, mitochondrial (GPAM)
3. Stearoyl-CoA + LPA(15:0/0:0) => Coenzyme A + PA(15:0/18:0); catalysed by 1-acyl-sn-glycerol-3-phosphate acyltransferase alpha (AGPAT1)
4. PA(15:0/18:0) + Water => DG(15:0/18:0/0:0) + Phosphate; catalysed by Phosphatidate phosphatase LPIN1 (LPIN1)
5. DG(15:0/18:0/0:0) + Pentadecanoyl-CoA => Coenzyme A + TG(15:0/18:0/15:0); catalysed by Diacylglycerol O-acyltransferase 1 (DGAT1)

Linked pathways
Glycolysis via Dihydroxyacetone phosphate

Proteins
Glycerol-3-phosphate acyltransferase 1, mitochondrial (GPAM, Q9HCL2); Glycerol-3-phosphate dehydrogenase [NAD(+)], cytoplasmic (GPD1, P21695); 1-acyl-sn-glycerol-3-phosphate acyltransferase alpha (AGPAT1, Q99943); Diacylglycerol O-acyltransferase 1 (DGAT1, O75907); Phosphatidate phosphatase LPIN1 (LPIN1, Q14693)

Metabolites
Coenzyme A; DG(15:0/18:0/0:0); Dihydroxyacetone phosphate; Glycerol 3-phosphate; Hydrogen Ion; LPA(15:0/0:0); NAD; NADH; PA(15:0/18:0); Pentadecanoyl-CoA; Phosphate; Stearoyl-CoA; TG(15:0/18:0/15:0); Water

References
PMID 18238778, PMID 21873652, PMID 16214399, PMID 8944226, PMID 24549054, PMID 7772607, PMID 14702039, PMID 17974005

Pathway: De Novo Triacylglycerol Biosynthesis TG(15:0/18:0/15:0) (SMP0017000, PW017875)